One subsystem of 211880.31 (emmamglass/PATHGENN), a genome-scale metabolic model of Leptospira interrogans serovar Canicola: 20 reactions and 30 genes.
The model file names no subsystems; reactions are grouped by the subsystem or pathway that their identifiers have in BiGG, VMH, KEGG or MetaCyc, so a group may be only a fragment of its pathway.
The model names genes by KEGG entries, such as sdl:Sdel_1788. These are probably homologs, not this organism's own genes.

1. CDP-4-dehydro-3,6-dideoxy-D-glucose:NAD+ 3-oxydoreductase, EC 1.17.1.1
   CDP-4-dehydro-3,6-dideoxy-D-glucose + H2O + NAD ⇌ CDP-4-dehydro-6-deoxy-D-glucose + NADH + H+  (cytosol)
   Genes: sdl:Sdel_1788 or ccup:BKK81_31325

2. CDP-4-dehydro-3,6-dideoxy-D-glucose:NADP+ 3-oxydoreductase, EC 1.17.1.1
   H2O + NADP + CDP-4-dehydro-3,6-dideoxy-D-glucose ⇌ NADPH + H+ + CDP-4-dehydro-6-deoxy-D-glucose  (cytosol)
   Genes: sdl:Sdel_1788 or ccup:BKK81_31325

3. CDPglucose 4,6-hydro-lyase, EC 4.2.1.45
   CDP-glucose → CDP-4-dehydro-6-deoxy-D-glucose + H2O  (cytosol)
   Genes: lil:LA_1632

4. Udp-4-Deoxy-4-Formamido-L-Arabinose:Undecaprenyl-Phosphate 4-Deoxy-4-Formamido-L-Arabinosyltransferase, EC 2.4.2.-, 2.7.8.30
   Undecaprenylphosphate + UDP-L-Ara4FN + H+ ⇌ Undecaprenyl phosphate alpha-L-Ara4FN + UDP  (cytosol)
   Genes: lil:LA_1603

5. Phosphoenolpyruvate:N-Acetyl-D-Mannosamine-6-Phosphate C-(1-Carboxyvinyl)Transferase (Phosphate-Hydrolysing, 2-Carboxy-2-Oxoethyl-Forming), EC 2.5.1.56, 2.5.1.57
   N-Acetylmannosamine 6-phosphate + H2O + Phosphoenolpyruvate → N-Acetylneuraminate 9-phosphate + Phosphate  (cytosol)
   Genes: bgw:VE98_C0001G0439 or smur:BWP33_01885 or ecm:EcSMS35_3232

6. chitobiose N-acetylglucosaminohydrolase, EC 3.2.1.52
   Chitobiose + H2O ⇌ 2 N-Acetyl-beta-D-glucosamine  (cytosol)
   Genes: hhd:HBHAL_2473 or lil:LA_2561 or pgo:FSB84_05040 or fbe:FF125_09250

7. UDP-N-acetylmuramate:NADP+ oxidoreductase, EC 1.1.1.158, 1.3.1.98
   NADP + UDP-MurNAc ⇌ UDP-N-acetylglucosamine enolpyruvate + NADPH + H+  (cytosol)
   Genes: lic:LIC_13138

8. UDP-N-acetylmuramate:NADP+ oxidoreductase, EC 1.1.1.158, 1.3.1.98
   UDP-MurNAc + NAD ⇌ NADH + H+ + UDP-N-acetylglucosamine enolpyruvate  (cytosol)
   Genes: lic:LIC_13138

9. Glucosamine-Phosphate N-Acetyltransferase, EC 2.3.1.4
   Acetyl-CoA + D-Glucosamine phosphate → N-Acetyl-D-glucosamine 6-phosphate + CoA + H+  (cytosol)
   Genes: nic:DSQ20_03005

10. Ctp:N-Glycoloylneuraminate Cytidylyltransferase, EC 2.7.7.43
   NeuNGc + CTP → CMP-NeuNGc + PPi + H+  (cytosol)
   Genes: lil:LA_1615 or adp:NCTC12871_01317

11. phosphoenolpyruvate:N-acetyl-D-mannosamine C-(1-carboxyvinyl)transferase (phosphate-hydrolysing, 2-carboxy-2-oxoethyl-forming), EC 2.5.1.56
   N-Acetyl-D-mannosamine + H2O + Phosphoenolpyruvate → Phosphate + 5-acetamido-3,5-dideoxy-D-glycero-beta-D-galacto-non-2-ulopyranosonate  (cytosol)
   Genes: smur:BWP33_01885 or ecm:EcSMS35_3232

12. CTP:N-acetylneuraminate cytidylyltransferase, EC 2.7.7.43
   5-acetamido-3,5-dideoxy-D-glycero-beta-D-galacto-non-2-ulopyranosonate + CTP → CMP-N-acetylneuraminate + PPi + H+  (cytosol)
   Genes: lil:LA_1615 or adp:NCTC12871_01317

13. Glucosamine-1-Phosphate N-Acetyltransferase, EC 2.3.1.157
   D-Glucosamine1-phosphate + Acetyl-CoA → CoA + H+ + N-Acetyl-D-glucosamine1-phosphate  (cytosol)
   Genes: plut:EI981_14185

14. Udp-N-Acetylglucosamine Diphosphorylase, EC 2.7.7.23
   N-Acetyl-D-glucosamine1-phosphate + UTP ⇌ PPi + UDP-N-acetylglucosamine  (cytosol)
   Genes: plut:EI981_14185 or lil:LA_3823

15. UDP-N-acetyl-D-glucosamine 2-epimerase, EC 5.1.3.14
   UDP-N-acetylglucosamine ⇌ UDP-N-acetyl-D-mannosamine  (cytosol)
   Genes: vvm:VVMO6_02768 or gka:GK3126

16. Udp-N-Acetylglucosamine Hydro-Lyase (Inverting; Udp-2-Acetamido-2,6-Dideoxy-Beta-L-Arabino-Hexos-4-Ulose-Forming), EC 4.2.1.115
   UDP-N-acetylglucosamine → UDP-2-acetamido-2,6-dideoxy-beta-L-arabino-4-hexulose + H2O  (cytosol)
   Genes: mib:UY43_C0001G0711 or lic:LIC_12141

17. Udp-4-Amino-4,6-Dideoxy-N-Acetyl-Beta-L-Altrosamine:2-Oxoglutarate Aminotransferase, EC 2.6.1.92
   UDP-2-acetamido-4-amino-2,4,6-trideoxy-beta-L-altrose + 2-Oxoglutarate ⇌ UDP-2-acetamido-2,6-dideoxy-beta-L-arabino-4-hexulose + L-Glutamate  (cytosol)
   Genes: clt:CM240_1652

18. rxn07474, EC 2.6.1.87, 2.6.1.92
   UDP-L-Ara4O + L-Glutamate ⇌ UDP-L-Ara4N + 2-Oxoglutarate  (cytosol)
   Genes: hpak:JT17_03390 or tig:THII_3121 or naf:GQ61_04745 or arg:QT11_C0001G0506

19. Phosphoenolpyruvate:Udp-N-Acetyl-D-Glucosamine 1-Carboxyvinyl-Transferase, EC 2.5.1.7
   UDP-N-acetylglucosamine + Phosphoenolpyruvate → UDP-N-acetylglucosamine enolpyruvate + Phosphate  (cytosol)
   Genes: mpli:E1742_16830 or ske:Sked_13300 or lil:LA_4079

20. acetyl-CoA:UDP-4-amino-4,6-dideoxy-N-acetyl-beta-L-altrosamine 4-N-acetyltransferase, EC 2.3.1.-, 2.3.1.202
   Acetyl-CoA + UDP-2-acetamido-4-amino-2,4,6-trideoxy-beta-L-altrose → UDP-2,4-bis(acetamido)-2,4,6-trideoxy-beta-L-altropyranose + CoA + H+  (cytosol)
   Genes: abaw:D5400_05875

Genes: vvm:VVMO6_02768, gka:GK3126, sdl:Sdel_1788, ccup:BKK81_31325, hpak:JT17_03390, tig:THII_3121, naf:GQ61_04745, arg:QT11_C0001G0506, clt:CM240_1652, lil:LA_1632, lil:LA_1603, bgw:VE98_C0001G0439, smur:BWP33_01885, ecm:EcSMS35_3232, hhd:HBHAL_2473, lil:LA_2561, pgo:FSB84_05040, fbe:FF125_09250, lic:LIC_13138, mib:UY43_C0001G0711, lic:LIC_12141, mpli:E1742_16830, ske:Sked_13300, lil:LA_4079, nic:DSQ20_03005, lil:LA_1615, adp:NCTC12871_01317, plut:EI981_14185, lil:LA_3823, abaw:D5400_05875

Subsystem: Amino sugar and nucleotide sugar metabolism